filtered-Reactions.tbl (DriesClose/Validation-PaRMMoSaHN): starch degradation III
Organism: an organism or community that the file does not name
4 reactions and 3 genes.

- Phosphate + Starch -> Glucose-1-phosphate + Amylose in the cytosol. 1,4-alpha-D-Glucan:orthophosphate alpha-D-glucosyltransferase (EC 2.4.1.1), encoded by EABAIN_03840.
- Phosphate + branching glycogen <-> Glucose-1-phosphate + glycogen(n-1)branch in the cytosol. glycogen phosphorylase (EC 2.4.1.1), encoded by EABAIN_03840.
- H2O + Cyclomaltodextrin <-> Maltodextrin in the cytosol. Cyclomaltodextrin dextrin-hydrolase (decyclizing) (EC 3.2.1.54, 3.2.1.12, 3.2.1.13), encoded by EABAIN_03845 or EABAIN_09070. KEGG R03122, R06160; MetaNetX MNXR107962.
- Phosphate + Dextrin -> Glucose-1-phosphate + Amylose in the cytosol. R06185 (EC 2.4.1.1), encoded by EABAIN_03840.

Genes: EABAIN_03840, EABAIN_03845, EABAIN_09070